KBase model GCF_000253175.1: One carbon pool by folate
Organism: Yersinia enterocolitica subsp. palearctica Y11
8 reactions and 5 genes.
The model file names no subsystems; reactions are grouped by the subsystem or pathway that their identifiers have in BiGG, VMH, KEGG or MetaCyc, so a group may be only a fragment of its pathway.

1. 5-methyltetrahydrofolate:NADP+ oxidoreductase (rxn00910_c0), EC 1.5.1.20
   NADP + 5-Methyltetrahydrofolate <=> NADPH + H+ + 5-10-Methylenetetrahydrofolate  (cytosol)
   Genes: metF [Y11_RS13280]
   KEGG R01224

2. 5,10-methylenetetrahydrofolate:NADP+ oxidoreductase (rxn00907_c0), EC 1.5.1.5
   NADP + 5-10-Methylenetetrahydrofolate <=> NADPH + 5-10-Methenyltetrahydrofolate  (cytosol)
   Genes: folD [Y11_RS09265]
   KEGG R01220

3. 5,10-Methenyltetrahydrofolate 5-hydrolase(decyclizing) (rxn01211_c0), EC 3.5.4.9
   H2O + 5-10-Methenyltetrahydrofolate <=> H+ + 10-Formyltetrahydrofolate  (cytosol)
   Genes: Y11_RS04730 or folD [Y11_RS09265]
   KEGG R01655

4. Formate:tetrahydrofolate ligase (ADP-forming) (rxn00690_c0), EC 6.3.4.3
   ATP + Formate + Tetrahydrofolate <=> ADP + Phosphate + 10-Formyltetrahydrofolate  (cytosol)
   Genes: Y11_RS04730
   KEGG R00943

5. 5-methyltetrahydrofolate:NAD+ oxidoreductase (rxn04954_c0), EC 1.5.1.20
   NAD + 5-Methyltetrahydrofolate <=> NADH + H+ + 5-10-Methylenetetrahydrofolate  (cytosol)
   Genes: metF [Y11_RS13280]
   KEGG R07168

6. 5-Formyltetrahydrofolate cyclo-ligase (ADP-forming) (rxn01653_c0), EC 6.3.3.2
   ATP + 5-Formyltetrahydrofolate => ADP + Phosphate + 5-10-Methenyltetrahydrofolate  (cytosol)
   Genes: Y11_RS18935
   KEGG R02301

7. 5,6,7,8-Tetrahydrofolate:NADP+ oxidoreductase (rxn00686_c0), EC 1.5.1.3
   NADP + Tetrahydrofolate <=> NADPH + H+ + Dihydrofolate  (cytosol)
   Genes: folA [Y11_RS18355]
   KEGG R00939

8. Dihydrofolate:NADP+ oxidoreductase (rxn01602_c0), EC 1.5.1.3
   NADP + Dihydrofolate <=> NADPH + H+ + Folate  (cytosol)
   Genes: folA [Y11_RS18355]
   KEGG R02236

Genes: metF, folD, Y11_RS04730, Y11_RS18935, folA